Valine, leucine and isoleucine biosynthesis in an organism or community that the file does not name
Subsystem of bin6.mdl (vicru93/Community-scale-metabolic-modelling-in-AD), a genome-scale metabolic model of an organism or community that the file does not name. It holds 6 reactions and 2 genes.
The model file names no subsystems; reactions are grouped by the subsystem or pathway that their identifiers have in BiGG, VMH, KEGG or MetaCyc, so a group may be only a fragment of its pathway.

- H2O + NAD + L-Isoleucine ⇌ NADH + NH3 + H+ + 3MOP in the cytosol. L-Isoleucine:NAD+ oxidoreductase(deaminating) (EC 1.4.1.9), encoded by bin6_SPAdes_re-assembly_contigs.fa_assembly.RAST.CDS.74_mRNA and bin6_SPAdes_re-assembly_contigs.fa_assembly.RAST.CDS.74.
- H+ + 2-isopropyl-3-oxosuccinate → CO2 + 4MOP in the cytosol. 2-Oxo-4-methyl-3-carboxypentanoate decarboxylation, no gene assigned.
- H2O + Acetyl-CoA + 3-Methyl-2-oxobutanoate → 2-Isopropylmalate + CoA + H+ in the cytosol. acetyl-CoA:3-methyl-2-oxobutanoate C-acetyltransferase (thioester-hydrolysing, carboxymethyl-forming) (EC 2.3.3.13, 4.1.3.12), no gene assigned.
- 2-Aceto-2-hydroxybutanoate → (R)-3-Hydroxy-3-methyl-2-oxopentanoate in the cytosol. (S)-2-Aceto-2-hydroxybutanoate:NADP+ oxidoreductase (isomerizing) (EC 5.4.99.3, 1.1.1.86), no gene assigned.
- NADPH + H+ + (R)-3-Hydroxy-3-methyl-2-oxopentanoate → 2,3-Dihydroxy-3-methylvalerate + NADP in the cytosol. (R)-2,3-Dihydroxy-3-methylpentanoate:NADP+ oxidoreductase (isomerizing) (EC 1.1.1.86), no gene assigned.
- 2,3-Dihydroxy-3-methylvalerate → H2O + 3MOP in the cytosol. (R)-2,3-Dihydroxy-3-methylpentanoate hydro-lyase (EC 4.2.1.9), no gene assigned.